Vitamin B6 metabolism in Candidatus Gastranaerophilales bacterium HUM_14
Subsystem of 1916227.0 (lanl/friendlyNets), a genome-scale metabolic model of Candidatus Gastranaerophilales bacterium HUM_14. It holds 3 reactions and 3 genes.
The model file names no subsystems; reactions are grouped by the subsystem or pathway that their identifiers have in BiGG, VMH, KEGG or MetaCyc, so a group may be only a fragment of its pathway.

1. pyridoxine 5'-phosphate synthase, EC 2.6.99.2
   1-deoxy-D-xylulose5-phosphate + 3-Amino-2-oxopropyl phosphate → Phosphate + Pyridoxine phosphate + 2 H2O + H+  (cytosol)
   Genes: DAB08967.1

2. NAD-dependent threonine 4-phosphate dehydrogenase, EC 1.1.1.262
   4-(Phosphonooxy)-threonine + NAD ⇌ 2-Amino-3-oxo-4-phosphonooxybutyrate + NADH + H+  (cytosol)
   Genes: DAB09434.1

3. O-Phospho-4-hydroxy-L-threonine phospho-lyase (adding water), EC 4.2.3.1
   H2O + 4-(Phosphonooxy)-threonine → 4-Hydroxy-L-threonine + Phosphate  (cytosol)
   Genes: DAB05563.1

Genes: DAB08967.1, DAB09434.1, DAB05563.1